Alanine and aspartate metabolism in Gordonibacter pamelaeae
Subsystem of Gordonibacter pamelaeae 7-10-1-bT, DSM 19378 (opencobra/cobratoolbox), a genome-scale metabolic model of Gordonibacter pamelaeae. It holds 7 reactions and 11 genes.

1. Alanine Racemase, EC 5.1.1.1
   L-alanine ⇌ D-alanine  (cytosol)
   Genes: 657308.3.peg.1207

2. D-alanine--D-alanine ligase (EC 6.3.2.4)
   2 D-alanine + ATP → ADP + D-Alanyl-D-alanine + H+ + phosphate  (cytosol)
   Genes: 657308.3.peg.1619 or 657308.3.peg.764 or 657308.3.peg.862

3. argininosuccinate synthase, reversible
   L-aspartate(1-) + ATP + L-citrulline ⇌ AMP + N(omega)-(L-Arginino)succinate + H+ + Diphosphate  (cytosol)
   Genes: 657308.3.peg.299

4. Argininosuccinate Lyase, EC 4.3.2.1
   N(omega)-(L-Arginino)succinate ⇌ L-argininium(1+) + Fumarate  (cytosol)
   Genes: 657308.3.peg.259 or 657308.3.peg.721

5. Asparagine Synthase (Glutamine-Hydrolysing), EC 6.3.5.4
   L-aspartate(1-) + ATP + L-glutamine + H2O → AMP + L-asparagine + L-glutamate(1-) + H+ + Diphosphate  (cytosol)
   Genes: 657308.3.peg.1653 or 657308.3.peg.2677

6. Aspartate Transaminase, EC 2.6.1.1
   2-Oxoglutarate + L-aspartate(1-) ⇌ L-glutamate(1-) + Oxaloacetate  (cytosol)
   Genes: 657308.3.peg.2067

7. L-aspartase, EC 4.3.1.1
   L-aspartate(1-) → Fumarate + Ammonium  (cytosol)
   Genes: 657308.3.peg.491

Genes: 657308.3.peg.1619, 657308.3.peg.764, 657308.3.peg.862, 657308.3.peg.1207, 657308.3.peg.259, 657308.3.peg.721, 657308.3.peg.299, 657308.3.peg.1653, 657308.3.peg.2677, 657308.3.peg.491, 657308.3.peg.2067